EMBL GEMs Clostridium fimetarium DSM 9179: Inorganic Ion Transport and Metabolism
Organism: Clostridium fimetarium DSM 9179
35 reactions and 22 genes.
The model file names no subsystems; reactions are grouped by the subsystem or pathway that their identifiers have in BiGG, VMH, KEGG or MetaCyc, so a group may be only a fragment of its pathway.

- Calcium [cytosol] + H+ [periplasm] => H+ [cytosol] + Calcium [periplasm]. Calcium (Ca+2) transport out via proton antiport (periplasm), encoded by WP_092449730.1.
- Calcium [cytosol] + Sodium [periplasm] <=> Sodium [cytosol] + Calcium [periplasm]. Calcium / sodium antiporter (1:1), encoded by WP_092450888.1.
- H+ [cytosol] + 2 Chloride [periplasm] => 2 Chloride [cytosol] + H+ [periplasm]. Chloride transport out via proton antiport (2:1) (periplasm), encoded by WP_092456700.1.
- Co2+ [cytosol] + H+ [periplasm] => H+ [cytosol] + Co2+ [periplasm]. Cobalt (Co+2) transport out via proton antiport (periplasm), encoded by WP_092455503.1.
- 4 Cu+ + 4 H+ + O2 => 4 Cu2+ + 2 H2O in the periplasm. Cuprous Oxidase (Cu+1) (EC 1.16.3), encoded by WP_092452652.1.
- Reduced FMN + Isethionic acid + O2 => FMN + Glycolaldehyde + H+ + H2O + Sulfite in the cytosol. FMNH2-dependent monooxygenase (EC 1.14.14.5), no gene assigned.
- Reduced FMN + Methanesulfonate + O2 => Formaldehyde + FMN + H+ + H2O + Sulfite in the cytosol. FMNH2-dependent monooxygenase (methanesulfonate) (EC 1.14.14.5), no gene assigned.
- ATP [cytosol] + H2O [cytosol] + Fe-enterobactin [periplasm] => ADP [cytosol] + Fe-enterobactin [cytosol] + H+ [cytosol] + Phosphate [cytosol]. Fe-enterobactin transport via ABC system (periplasm) (EC 3.6.3.34), no gene assigned.
- 2 Fe-enterobactin + Reduced FMN => 2 Enterochelin + 2 Fe2+ + FMN + 2 H+ in the cytosol. Fe-enterobactin reduction (Fe(III)-unloading), no gene assigned.
- Fe2+ [cytosol] + H+ [periplasm] => H+ [cytosol] + Fe2+ [periplasm]. Iron (Fe+2) transport out via proton antiport (periplasm), encoded by WP_092455503.1.
- ATP [cytosol] + H2O [cytosol] + Fe2+ [periplasm] => ADP [cytosol] + Fe2+ [cytosol] + H+ [cytosol] + Phosphate [cytosol]. Iron (II) transport via ABC system (periplasm), encoded by WP_092452847.1.
- 4 Fe2+ + 4 H+ + O2 => 4 Fe3+ + 2 H2O in the periplasm. Ferroxidase (EC 1.16.3.1), encoded by WP_092452652.1.
- Enterochelin [periplasm] + H+ [periplasm] => H+ [cytosol] + Enterochelin [extracellular space]. Enterochelin transport (secretion periplasm), no gene assigned.
- ATP [cytosol] + H2O [cytosol] + Magnesium [periplasm] => ADP [cytosol] + H+ [cytosol] + Magnesium [cytosol] + Phosphate [cytosol]. Magnesium (Mg+2) ABC transporter (ubtake, periplasm) (EC 3.6.3.2), encoded by WP_092452898.1.
- ATP [cytosol] + H2O [cytosol] + Molybdate [periplasm] => ADP [cytosol] + H+ [cytosol] + Molybdate [cytosol] + Phosphate [cytosol]. Molybdate transport via ABC system (periplasm) (EC 3.6.3.29), encoded by WP_092453134.1 and WP_092453137.1 and WP_092453140.1 and WP_092453143.1.
- Sodium [cytosol] + 2 H+ [periplasm] => 2 H+ [cytosol] + Sodium [periplasm]. Sodium proton antiporter (H:NA is 2) (periplasm), encoded by WP_092453604.1.
- Ammonium [periplasm] <=> Ammonium [cytosol]. Ammonia reversible transport (periplasm), spontaneous (no gene).
- H+ [periplasm] + Nitrite [periplasm] <=> H+ [cytosol] + Nitrite [cytosol]. Nitrite transport in via proton symport, reversible (periplasm), encoded by WP_092454260.1.
- O2 [periplasm] <=> O2 [cytosol]. O2 transport via diffusion (periplasm), spontaneous (no gene).
- H+ [periplasm] + Phosphate [periplasm] <=> H+ [cytosol] + Phosphate [cytosol]. Phosphate reversible transport via symport (periplasm), encoded by WP_092456803.1.
- ATP [cytosol] + H2O [cytosol] + Salmochelin-S4-Fe-III [periplasm] => ADP [cytosol] + H+ [cytosol] + Phosphate [cytosol] + Salmochelin-S4-Fe-III [cytosol]. Salmochelin S4 Fe III transport via ABC system periplasm, no gene assigned.
- Reduced FMN + 2 Salmochelin-S4-Fe-III => 2 Fe2+ + FMN + 2 H+ + 2 Salmochelin-S4 in the cytosol. Salmochelin S4 Fe III reduction Fe III unloading, no gene assigned.
- H+ [periplasm] + Salmochelin-S4 [periplasm] => H+ [cytosol] + Salmochelin-S4 [extracellular space]. Salmochelin S4 transport secretion periplasm, no gene assigned.
- H+ [periplasm] + Sulfate [periplasm] => H+ [cytosol] + Sulfate [cytosol]. Sulfate transport in via proton symport (periplasm to cytoplasm), encoded by WP_092454043.1.
- ATP [cytosol] + H2O [cytosol] + Sulfate [periplasm] => ADP [cytosol] + H+ [cytosol] + Phosphate [cytosol] + Sulfate [cytosol]. Sulfate transport via ABC system (periplasm) (EC 3.6.3.25), encoded by WP_092453134.1 and WP_092453137.1 and WP_092453140.1 and WP_092453143.1.
- ATP [cytosol] + H2O [cytosol] + Thiosulfate [periplasm] => ADP [cytosol] + H+ [cytosol] + Phosphate [cytosol] + Thiosulfate [cytosol]. Thiosulfate transport via ABC system (periplasm) (EC 3.6.3.25), encoded by WP_092453134.1 and WP_092453137.1 and WP_092453140.1 and WP_092453143.1.
- Cadmium [cytosol] + H+ [periplasm] => H+ [cytosol] + Cadmium [periplasm]. Cadmium (Cd+2) transport out via proton antiport (periplasm), encoded by WP_092455503.1.
- Cadmium [periplasm] => Cadmium [cytosol]. Cadmium (+2) transport in via permease (no H+), no gene assigned.
- Mn2+ [cytosol] + H+ [periplasm] => H+ [cytosol] + Mn2+ [periplasm]. Manganese (Mn+2) transport out via proton antiport (periplasm), encoded by WP_092455503.1.
- ATP [cytosol] + H2O [cytosol] + Mn2+ [periplasm] => ADP [cytosol] + H+ [cytosol] + Mn2+ [cytosol] + Phosphate [cytosol]. Manganese Mn2 transport via ABC system periplasm (EC 3.6.3.35), encoded by WP_092457423.1 and WP_092457433.1 and WP_092457436.1.
- Nickel [cytosol] + H+ [periplasm] => H+ [cytosol] + Nickel [periplasm]. Nickle (Ni+2) transport out via proton antiport (periplasm), encoded by WP_092455503.1.
- ATP [cytosol] + H2O [cytosol] + Nickel [periplasm] => ADP [cytosol] + H+ [cytosol] + Nickel [cytosol] + Phosphate [cytosol]. Nickel transport via ABC system (uptake, periplasm) (EC 3.6.3.24), encoded by WP_092449741.1 and WP_092449743.1 and WP_092450212.1.
- ATP [cytosol] + H2O [cytosol] + Zinc [cytosol] => ADP [cytosol] + H+ [cytosol] + Phosphate [cytosol] + Zinc [periplasm]. Zinc (Zn+2) ABC transporter, efflux (periplasm) (EC 3.6.3.5), encoded by WP_092455062.1.
- ATP [cytosol] + H2O [cytosol] + Zinc [periplasm] => ADP [cytosol] + H+ [cytosol] + Phosphate [cytosol] + Zinc [cytosol]. Zinc (Zn+2) transport via ABC system (periplasm) (EC 3.6.3.5), encoded by WP_092457423.1 and WP_092457433.1 and WP_092457436.1.
- Zinc [cytosol] + H+ [periplasm] => H+ [cytosol] + Zinc [periplasm]. Zinc (Zn+2) transport out via proton antiport (periplasm), encoded by WP_092455503.1.